Lactose and Galactose Uptake and Utilization in Yersinia pestis CO92
Subsystem of Yersinia pestis CO92 SEED model (ModelSEED/ProjectNotebooks), a genome-scale metabolic model of Yersinia pestis CO92. It holds 4 reactions and 5 genes.

1. Lactose galactohydrolase (rxn00816), EC 3.2.1.108
   H2O + LACT <-> D-Glucose + Galactose  (cytosol)
   Genes: peg.1750 or peg.989

2. alpha-D-Glucose 1-epimerase (rxn01171), EC 5.1.3.3
   D-Glucose <-> beta-D-Glucose  (cytosol)
   Genes: peg.4138

3. ATP:D-galactose 1-phosphotransferase (rxn00808), EC 2.7.1.6
   ATP + Galactose <-> ADP + D-Galactose 1-phosphate  (cytosol)
   Genes: peg.1263

4. UTP:alpha-D-hexose-1-phosphate uridylyltransferase (rxn00355), EC 2.7.7.10
   UTP + D-Galactose 1-phosphate <-> PPi + UDP-galactose  (cytosol)
   Genes: peg.1264

Genes: peg.1750, peg.989, peg.1264, peg.4138, peg.1263